One subsystem of AGORA2 Escherichia coli MP020980 2, a genome-scale metabolic model of Escherichia coli MP020980 2, version 2.01: 19 reactions and 12 genes.

reaction | equation | compartment | EC | gene rule | PMID
8-amino-7-oxononanoate synthase | L-alanine + H+ + Pimeloyl-CoA ⇌ 8-Amino-7-oxononanoate + CO2 + CoA | cytosol | 2.3.1.47 | - | -
adenosylmethionine-8-amino-7-oxononanoate transaminase | 8-Amino-7-oxononanoate + S-Adenosyl-L-methionine ⇌ S-Adenosyl-4-methylthio-2-oxobutanoate + 7,8-Diaminononanoate | cytosol | 2.6.1.62 | 1116139.3.1212.peg | -
dethiobiotin synthase | ATP + CO2 + 7,8-Diaminononanoate → ADP + Dethiobiotin + 3 H+ + phosphate | cytosol | 6.3.3.3 | 1116139.3.1216.peg or 1116139.3.2251.peg | -
Biotin synthase | S-Adenosyl-L-methionine + Dethiobiotin + Sulfur → Biotin + 5-Deoxyadenosine + H+ + L-methionine | cytosol | 2.8.1.6 | 1116139.3.1213.peg | -
Biotin-amide amidohydrolase | Biotin amide + H2O ⇌ Biotin + Ammonium | cytosol | - | ECMP0209802_RS02590 or WP_001295506.1 | -
Biotin sulfoxide reductase | d-biotin d-sulfoxide + H+ + NADH → Biotin + H2O + NAD+ | cytosol | 1.-.-.- | ECMP0209802_RS04685 | -
Biotin sulfoxide reductase | d-biotin d-sulfoxide + H+ + NADPH → Biotin + H2O + NADP+ | cytosol | 1.-.-.- | ECMP0209802_RS04685 | -
biotin-carboxyl-carrier-protein:carbon-dioxide ligase (ADP-forming) | Holocarboxylase (biotin covalent bound to Lys residue of apoC) + ATP + Bicarbonate → ADP + Carboxybiotin-carboxyl-carrier protein + H+ + phosphate | cytosol | - | (ECMP0209802_RS00865 and ECMP0209802_RS06230 and unknown gene and ECMP0209802_RS06235) or WP_000815510.1 | -
Biotinidase (Biotin) | Biocytin + H2O → Biotin + L-lysine | cytosol | 3.5.1.12 | ECMP0209802_RS02590 or WP_001295506.1 | -
Malonyl-CoA methyltransferase BioC | S-Adenosyl-L-methionine + Malonyl-CoA → S-Adenosyl-L-homocysteine + Malonyl-CoA methyl ester | cytosol | 2.1.1.197 | - | -
Malonyl-CoA condensation catalyzed by FabH | H+ + Malonyl-[acyl-carrier protein] + Malonyl-CoA methyl ester → 3-ketoglutaryl-ACP methyl ester + CO2 + CoA | cytosol | - | - | -
3-ketoacyl-ACP-reductase (FabG) | 3-ketoglutaryl-ACP methyl ester + H+ + NADPH → 3-hydroxyglutaryl-ACP methyl ester + NADP+ | cytosol | - | - | -
3-hydroxyacyl-ACP-dehydratase (FabZ) | 3-hydroxyglutaryl-ACP methyl ester → Enoylglutaryl-ACP methyl ester + H2O | cytosol | - | - | -
Enoyl-ACP-reductase (FabI) | Enoylglutaryl-ACP methyl ester + H+ + NADPH → Glutaryl-ACP methyl ester + NADP+ | cytosol | - | - | -
Glutaryl-ACP condensation catalyzed by FabB or FabF | Glutaryl-ACP methyl ester + H+ + Malonyl-[acyl-carrier protein] → 3-ketopimeloyl-ACP methyl ester + acyl carrier protein + CO2 | cytosol | - | - | -
3-ketoacyl-ACP-reductase (FabG) | 3-ketopimeloyl-ACP methyl ester + H+ + NADPH → 3-hydroxypimeloyl-ACP methyl ester + NADP+ | cytosol | - | - | -
3-hydroxyacyl-ACP-dehydratase (FabZ) | 3-hydroxypimeloyl-ACP methyl ester → Enoylpimeloyl-ACP methyl ester + H2O | cytosol | - | - | -
Enoyl-ACP-reductase (FabI) | Enoylpimeloyl-ACP methyl ester + H+ + NADPH → NADP+ + Pimeloyl-ACP methyl ester | cytosol | - | - | -
Cleavage of ester from pimeloyl-ACP methyl ester (BioH) | H2O + Pimeloyl-ACP methyl ester → H+ + methanol + Pimeloyl-ACP | cytosol | 3.1.1.85 | 1116139.3.4261_4.peg | -

Subsystem: Biotin metabolism